A KEGG organism pathway
Organism: Archangium violaceum (Prokaryotes > Bacteria > Myxococcota > Archangium) (part 9 of 10)
The steps and any description are KEGG's general ones. This genome's genes are matched to them by orthology.

## Further reactions
  D-Arginine <=> 5-Guanidino-2-oxopentanoate. D-Arginine + H2O + Oxygen <=> 5-Guanidino-2-oxopentanoate + Ammonia + Hydrogen peroxide (R02923, EC 1.4.3.3). Catalysed by D-amino-acid oxidase: JQX13_26785.
  Indole <=> L-Tryptophan. L-Serine + Indole <=> L-Tryptophan + H2O (R00674, EC 4.2.1.20). Catalysed by tryptophan synthase alpha chain: JQX13_03510; tryptophan synthase beta chain: trpB.
  Pyridoxal phosphate <=> Pyridoxamine phosphate. Pyridoxamine phosphate + H2O + Oxygen <=> Pyridoxal phosphate + Ammonia + Hydrogen peroxide (R00277, EC 1.4.3.5). Catalysed by pyridoxamine 5'-phosphate oxidase: pdxH.
  Pyridoxamine phosphate <=> Pyridoxamine. ATP + Pyridoxamine <=> ADP + Pyridoxamine phosphate (R02493, EC 2.7.1.35). Catalysed by pyridoxine kinase: pdxY.
  D-Glucono-1,5-lactone <=> beta-D-Glucose. beta-D-Glucose + NAD+ <=> D-Glucono-1,5-lactone + NADH + H+ (R01520, EC 1.1.1.47). Catalysed by glucose 1-dehydrogenase: JQX13_46360.
  D-Glucono-1,5-lactone <=> beta-D-Glucose. beta-D-Glucose + NADP+ <=> D-Glucono-1,5-lactone + NADPH + H+ (R01521, EC 1.1.1.47). Catalysed by glucose 1-dehydrogenase: JQX13_46360.
  D-Gluconic acid <=> 6-Phospho-D-gluconate. ATP + D-Gluconic acid <=> ADP + 6-Phospho-D-gluconate (R01737, EC 2.7.1.12). Catalysed by gluconokinase: JQX13_20005.
  O-Phospho-L-serine <=> L-Cysteine. O-Phospho-L-serine + Hydrogen sulfide <=> L-Cysteine + Orthophosphate (R07274, EC 2.5.1.47). Catalysed by cysteine synthase: JQX13_12670, cysK.
  Thiamine <=> 5-(2-Hydroxyethyl)-4-methylthiazole. Thiamine + Pyridine <=> Heteropyrithiamine + 5-(2-Hydroxyethyl)-4-methylthiazole (R02863, EC 2.5.1.2). Catalysed by thiamine pyridinylase: JQX13_02355, JQX13_08095.
  Thymine <=> Thymidine. Thymidine + Orthophosphate <=> Thymine + 2-Deoxy-D-ribose 1-phosphate (R01570, EC 2.4.2.2). Catalysed by pyrimidine-nucleoside phosphorylase: JQX13_27680.
  Thymidine <=> dTMP. ATP + Thymidine <=> ADP + dTMP (R01567, EC 2.7.1.21). Catalysed by thymidine kinase: JQX13_33010.
  dTTP <=> dTMP. dTTP + H2O <=> dTMP + Diphosphate (R11323, EC 3.6.1.9, 3.6.1.-). Catalysed by nucleoside triphosphate diphosphatase: mazG; nucleoside triphosphate pyrophosphatase: maf.
  Thymidine <=> dTMP. dTMP + H2O <=> Thymidine + Orthophosphate (R01569, EC 3.1.3.5). Catalysed by 5'-nucleotidase: JQX13_05385, JQX13_29435, JQX13_50910; 5'/3'-nucleotidase: surE; 5'-nucleotidase / UDP-sugar diphosphatase: JQX13_37090, JQX13_44610, JQX13_49785, JQX13_51100.
  7,8-Diaminononanoate <=> 8-Amino-7-(carboxyamino)nonanoate. 7,8-Diaminononanoate + CO2 <=> 8-Amino-7-(carboxyamino)nonanoate (R12933, EC 6.3.3.3). Catalysed by dethiobiotin synthetase: bioD.
  Pimeloyl-CoA <=> 6-Carboxyhex-2-enoyl-CoA. Pimeloyl-CoA + NAD+ <=> 6-Carboxyhex-2-enoyl-CoA + NADH + H+ (R05311, EC 1.3.1.62). Catalysed by pimeloyl-CoA dehydrogenase large subunit: JQX13_33040; pimeloyl-CoA dehydrogenase small subunit: JQX13_33035.
  3-Hydroxypimeloyl-CoA <=> 3-Oxopimeloyl-CoA. 3-Hydroxypimeloyl-CoA + NAD+ <=> 3-Oxopimeloyl-CoA + NADH + H+ (R05305, EC 1.1.1.35). Catalysed by 3-hydroxyacyl-CoA dehydrogenase / enoyl-CoA hydratase / 3-hydroxybutyryl-CoA epimerase: JQX13_05190, fadJ; 3-hydroxyacyl-CoA dehydrogenase: JQX13_32535, JQX13_33045.
  3-Oxopimeloyl-CoA <=> Glutaryl-CoA. 3-Oxopimeloyl-CoA + CoA <=> Glutaryl-CoA + Acetyl-CoA (R05586, EC 2.3.1.16). Catalysed by acetyl-CoA acyltransferase: JQX13_32540, fadI.
  Biotin <=> Biotinyl-5'-AMP. ATP + Biotin <=> Diphosphate + Biotinyl-5'-AMP (R01074, EC 6.3.4.15). Catalysed by BirA family transcriptional regulator, biotin operon repressor / biotin---[acetyl-CoA-carboxylase] ligase: JQX13_44345.
  Biotinyl-5'-AMP <=> Holo-[carboxylase]. Biotinyl-5'-AMP + Apo-[carboxylase] <=> AMP + Holo-[carboxylase] (R05145, EC 6.3.4.15). Catalysed by BirA family transcriptional regulator, biotin operon repressor / biotin---[acetyl-CoA-carboxylase] ligase: JQX13_44345.
  (S)-Ureidoglycolate <=> Urea. (S)-Ureidoglycolate <=> Glyoxylate + Urea (R00776, EC 4.3.2.3). Catalysed by ureidoglycolate lyase: JQX13_37880.
  Urea <=> HCO3-. Urea + 2 H2O <=> HCO3- + 2 Ammonia (R13420, EC 3.5.1.5). Catalysed by urease subunit alpha: ureC (JQX13_06475); urease subunit gamma/beta: ureA (JQX13_06480).
  HCO3- <=> CO2. HCO3- + H+ <=> CO2 + H2O (R10092, EC 4.2.1.1). Catalysed by carbonic anhydrase: JQX13_01560, JQX13_13310, JQX13_46600, JQX13_46605; carbonic anhydrase: JQX13_40870.
  alpha-Maltose 1-phosphate <=> Amylose. alpha-Maltose 1-phosphate + Amylose(n) <=> Orthophosphate + Amylose(n+2) (R09994, EC 2.4.99.16). Catalysed by starch synthase (maltosyl-transferring): JQX13_40740.
  Starch <=> Dextrin. Starch <=> Dextrin + Maltose (R02112, EC 3.2.1.1, 3.2.1.133). Catalysed by alpha-amylase: JQX13_02655, JQX13_03755, JQX13_07615, JQX13_40130; cyclomaltodextrinase / maltogenic alpha-amylase / neopullulanase: JQX13_36850; maltose alpha-D-glucosyltransferase / alpha-amylase: JQX13_38250, treS (JQX13_40735).
  Cyclomaltodextrin <=> Maltodextrin. Cyclomaltodextrin + H2O <=> Maltodextrin (R03122, EC 3.2.1.54). Catalysed by cyclomaltodextrinase / maltogenic alpha-amylase / neopullulanase: JQX13_36850.
  Maltodextrin <=> Maltose. Maltodextrin + H2O <=> Maltose (R11262, EC 3.2.1.1, 3.2.1.133). Catalysed by alpha-amylase: JQX13_02655, JQX13_03755, JQX13_07615, JQX13_40130; cyclomaltodextrinase / maltogenic alpha-amylase / neopullulanase: JQX13_36850; maltose alpha-D-glucosyltransferase / alpha-amylase: JQX13_38250, treS.
  Maltose <=> D-Glucose. Maltose + H2O <=> 2 D-Glucose (R00028, EC 3.2.1.20). Catalysed by alpha-glucosidase: JQX13_23580, JQX13_29100.
  Maltose <=> alpha,alpha-Trehalose (R01557, EC 5.4.99.16). Catalysed by maltose alpha-D-glucosyltransferase / alpha-amylase: JQX13_38250, treS.
  Maltose <=> D-Glucose. Amylose + n D-Glucose <=> n Maltose (R05196, EC 2.4.1.25). Catalysed by 4-alpha-glucanotransferase: JQX13_05565, JQX13_19505.
  Maltose <=> alpha-Maltose 1-phosphate. ATP + Maltose <=> ADP + alpha-Maltose 1-phosphate (R09945, EC 2.7.1.175). Catalysed by maltokinase: JQX13_40730.
  S-Adenosyl-L-homocysteine <=> S-Inosyl-L-homocysteine. S-Adenosyl-L-homocysteine + H2O <=> S-Inosyl-L-homocysteine + Ammonia (R00193, EC 3.5.4.28). Catalysed by 5-methylthioadenosine/S-adenosylhomocysteine deaminase: JQX13_02585, JQX13_08070, JQX13_27705.
  6-Pyruvoyltetrahydropterin <=> 6-Lactoyl-5,6,7,8-tetrahydropterin. 6-Lactoyl-5,6,7,8-tetrahydropterin + NADP+ <=> 6-Pyruvoyltetrahydropterin + NADPH + H+ (R04285, EC 1.1.1.184). Catalysed by carbonyl reductase 1: JQX13_23670.
  7,8-Dihydrobiopterin <=> Sepiapterin. 7,8-Dihydrobiopterin + NADP+ <=> Sepiapterin + NADPH + H+ (R02975, EC 1.1.1.184). Catalysed by carbonyl reductase 1: JQX13_23670.
  7,8-Dihydrobiopterin <=> Biopterin. 7,8-Dihydrobiopterin + NADP+ <=> Biopterin + NADPH + H+ (R12644, EC 1.5.1.33). Catalysed by pteridine reductase: JQX13_36950, JQX13_40850.
  Tetrahydrobiopterin <=> Biopterin. Tetrahydrobiopterin + 2 NADP+ <=> Biopterin + 2 NADPH + 2 H+ (R01812, EC 1.5.1.33). Catalysed by pteridine reductase: JQX13_36950, JQX13_40850.
  Tetrahydrobiopterin <=> 4a-Hydroxytetrahydrobiopterin. L-Phenylalanine + Tetrahydrobiopterin + Oxygen <=> L-Tyrosine + 4a-Hydroxytetrahydrobiopterin (R07211, EC 1.14.16.1). Catalysed by phenylalanine-4-hydroxylase: JQX13_16990.
  4a-Hydroxytetrahydrobiopterin <=> Dihydrobiopterin. 4a-Hydroxytetrahydrobiopterin <=> Dihydrobiopterin + H2O (R04734, EC 4.2.1.96). Catalysed by 4a-hydroxytetrahydrobiopterin dehydratase: JQX13_08030.
  Tetrahydrobiopterin <=> 7,8-Dihydrobiopterin. Tetrahydrobiopterin + NADP+ <=> 7,8-Dihydrobiopterin + NADPH + H+ (R11765, EC 1.5.1.3, 1.5.1.33). Catalysed by dihydrofolate reductase: JQX13_25600; pteridine reductase: JQX13_36950, JQX13_40850.
  Naringenin <=> Naringenin 7-O-beta-D-glucoside. Naringenin 7-O-beta-D-glucoside + H2O <=> Naringenin + beta-D-Glucose (R13081, EC 3.2.1.21). Catalysed by beta-glucosidase: JQX13_03800, JQX13_15720, bglX, JQX13_37325, JQX13_40390; beta-glucosidase: JQX13_04200, JQX13_09280, JQX13_46635.
  3,4-Dihydroanhydrorhodovibrin <=> 3',4'-Dihydrorhodovibrin. 3,4-Dihydroanhydrorhodovibrin + H2O <=> 3',4'-Dihydrorhodovibrin (R07528, EC 4.2.1.131). Catalysed by carotenoid 1,2-hydratase: JQX13_22185.
  L-2,4-Diaminobutanoate <=> 1,3-Diaminopropane. L-2,4-Diaminobutanoate <=> 1,3-Diaminopropane + CO2 (R07650, EC 4.1.1.86). Catalysed by L-2,4-diaminobutyrate decarboxylase: JQX13_08115.
  (S)-4-Hydroxymandelonitrile <=> Dhurrin. Dhurrin + H2O <=> (S)-4-Hydroxymandelonitrile + beta-D-Glucose (R10035, EC 3.2.1.21). Catalysed by beta-glucosidase: JQX13_03800, JQX13_15720, bglX, JQX13_37325, JQX13_40390; beta-glucosidase: JQX13_04200, JQX13_09280, JQX13_46635.
  3-Dehydrosphinganine <=> Oxidized ceramide. 3-Dehydrosphinganine + Acyl-CoA <=> Oxidized ceramide + CoA (R13552, EC 2.3.1.-). Catalysed by bacterial ceramide synthase: JQX13_41400.
  Sphinganine 1-phosphate <=> Ethanolamine phosphate. Sphinganine 1-phosphate <=> Ethanolamine phosphate + Hexadecanal (R02464, EC 4.1.2.27). Catalysed by sphinganine-1-phosphate aldolase: JQX13_06505, JQX13_28840.
  Sphinganine <=> Dihydroceramide. Dihydroceramide + H2O <=> Fatty acid + Sphinganine (R06518, EC 3.5.1.23). Catalysed by dihydroceramidase: JQX13_28275; neutral ceramidase: JQX13_19990, JQX13_22630, JQX13_26680.
  Phytosphingosine <=> Phytoceramide. Phytoceramide + H2O <=> Fatty acid + Phytosphingosine (R06528, EC 3.5.1.23). Catalysed by neutral ceramidase: JQX13_19990, JQX13_22630, JQX13_26680.
  N-Acylsphingosine <=> Glucosylceramide. Glucosylceramide + H2O <=> D-Glucose + N-Acylsphingosine (R01498, EC 3.2.1.45). Catalysed by glucosylceramidase: JQX13_47990.
  Reduced FMN <=> Dimethylbenzimidazole. Reduced FMN + Oxygen <=> Dimethylbenzimidazole + D-Erythrose 4-phosphate + H2O (R09083, EC 1.13.11.79). Catalysed by 5,6-dimethylbenzimidazole synthase: bluB (JQX13_42310).
  L-Ribulose 5-phosphate <=> L-Ribulose. ATP + L-Ribulose <=> ADP + L-Ribulose 5-phosphate (R02439, EC 2.7.1.16). Catalysed by L-ribulokinase: JQX13_15585.
  Formaldehyde <=> Formate. Formaldehyde + NAD+ + H2O <=> Formate + NADH + H+ (R00604, EC 1.2.1.46). Catalysed by glutathione-independent formaldehyde dehydrogenase: JQX13_52010.
  S-(Hydroxymethyl)glutathione <=> S-Formylglutathione. S-(Hydroxymethyl)glutathione + NAD+ <=> S-Formylglutathione + NADH + H+ (R06983, EC 1.1.1.284). Catalysed by S-(hydroxymethyl)glutathione dehydrogenase / alcohol dehydrogenase: JQX13_16245, JQX13_22430.
  S-Formylglutathione <=> Formate. S-Formylglutathione + H2O <=> Formate + Glutathione (R00527, EC 3.1.2.12). Catalysed by S-formylglutathione hydrolase: fghA (JQX13_16240), fghA (JQX13_22425).
  Molybdoenzyme molybdenum cofactor <=> Guanylyl molybdenum cofactor. Molybdoenzyme molybdenum cofactor + GTP <=> Guanylyl molybdenum cofactor + Diphosphate (R11581, EC 2.7.7.77). Catalysed by molybdenum cofactor guanylyltransferase: JQX13_16085.
  Molybdoenzyme molybdenum cofactor <=> Cytidylyl molybdenum cofactor. Molybdoenzyme molybdenum cofactor + CTP <=> Cytidylyl molybdenum cofactor + Diphosphate (R11582, EC 2.7.7.76). Catalysed by molybdenum cofactor cytidylyltransferase: JQX13_31355.
  5-Oxoproline <=> L-Glutamate. ATP + 5-Oxoproline + 2 H2O <=> ADP + Orthophosphate + L-Glutamate (R00251, EC 3.5.2.9). Catalysed by 5-oxoprolinase (ATP-hydrolysing) subunit A: JQX13_16705; 5-oxoprolinase (ATP-hydrolysing) subunit C: JQX13_16710.
  Propanoate <=> Propanoyl-CoA. ATP + Propanoate + CoA <=> AMP + Diphosphate + Propanoyl-CoA (R00925, EC 6.2.1.1, 6.2.1.17). Catalysed by acetyl-CoA synthetase: acs, JQX13_22540; propionyl-CoA synthetase: JQX13_02945.
  D-Tagatose 6-phosphate <=> D-Tagatose 1,6-bisphosphate. D-Tagatose 6-phosphate + ATP <=> D-Tagatose 1,6-bisphosphate + ADP (R03236, EC 2.7.1.11). Catalysed by ATP-dependent phosphofructokinase / diphosphate-dependent phosphofructokinase: JQX13_05055.
  myo-Inositol 4-phosphate <=> myo-Inositol. myo-Inositol 4-phosphate + H2O <=> myo-Inositol + Orthophosphate (R01186, EC 3.1.3.25). Catalysed by myo-inositol-1(or 4)-monophosphatase: JQX13_03830, JQX13_52940.
  4-Aminobutyraldehyde <=> 4-Aminobutanoate. 4-Aminobutyraldehyde + NADP+ + H2O <=> 4-Aminobutanoate + NADPH + H+ (R01986, EC 1.2.1.3). Catalysed by aldehyde dehydrogenase (NAD+): JQX13_05185, JQX13_20020.
  4-Aminobutyraldehyde <=> 4-Aminobutanoate. 4-Aminobutyraldehyde + NAD+ + H2O <=> 4-Aminobutanoate + NADH + H+ (R02549, EC 1.2.1.3). Catalysed by aldehyde dehydrogenase (NAD+): JQX13_05185, JQX13_20020.
  5-Hydroxy-N-formylkynurenine <=> 5-Hydroxykynurenine. 5-Hydroxy-N-formylkynurenine + H2O <=> 5-Hydroxykynurenine + Formate (R04911, EC 3.5.1.9). Catalysed by arylformamidase: JQX13_13600.
  3,4-Dihydroxymandelaldehyde <=> 3,4-Dihydroxyphenylethyleneglycol. 3,4-Dihydroxyphenylethyleneglycol + NAD+ <=> 3,4-Dihydroxymandelaldehyde + NADH + H+ (R04880, EC 1.1.1.1). Catalysed by S-(hydroxymethyl)glutathione dehydrogenase / alcohol dehydrogenase: JQX13_16245, JQX13_22430; alcohol dehydrogenase, propanol-preferring: adhP, JQX13_19145.
  L-Glutamate 5-semialdehyde <=> L-Glutamate. L-Glutamate 5-semialdehyde + NAD+ + H2O <=> L-Glutamate + NADH + H+ (R00245, EC 1.2.1.88). Catalysed by 1-pyrroline-5-carboxylate dehydrogenase: pruA.
  3'-Phosphoadenylyl sulfate <=> Adenylyl sulfate. 3'-Phosphoadenylyl sulfate + H2O <=> Adenylyl sulfate + Orthophosphate (R00508, EC 3.1.3.7). Catalysed by 3'(2'), 5'-bisphosphate nucleotidase: JQX13_15920, cysQ (JQX13_36515).
  D-Galactose <=> D-Tagatose (R13545, EC 5.3.1.4). Catalysed by L-arabinose isomerase: araA.
  UDP-L-arabinose <=> UDP-L-arabinofuranose (R09009, EC 5.4.99.9). Catalysed by UDP-galactopyranose mutase: glf.
  sn-Glycerol 3-phosphate <=> Glycerone phosphate. sn-Glycerol 3-phosphate + NAD+ <=> Glycerone phosphate + NADH + H+ (R00842, EC 1.1.1.94). Catalysed by glycerol-3-phosphate dehydrogenase (NAD(P)+): JQX13_02495.
  sn-Glycerol 3-phosphate <=> Glycerone phosphate. sn-Glycerol 3-phosphate + NADP+ <=> Glycerone phosphate + NADPH + H+ (R00844, EC 1.1.1.94). Catalysed by glycerol-3-phosphate dehydrogenase (NAD(P)+): JQX13_02495.
  sn-Glycerol 3-phosphate <=> Glycerol. ATP + Glycerol <=> ADP + sn-Glycerol 3-phosphate (R00847, EC 2.7.1.30). Catalysed by glycerol kinase: glpK (JQX13_08025).
  sn-Glycerol 3-phosphate <=> Glycerone phosphate. sn-Glycerol 3-phosphate + FAD <=> Glycerone phosphate + FADH2 (R00848, EC 1.1.5.3). Catalysed by glycerol-3-phosphate dehydrogenase: glpD (JQX13_11430).
  sn-Glycerol 3-phosphate <=> 1-Acyl-sn-glycerol 3-phosphate. Acyl phosphate + sn-Glycerol 3-phosphate <=> 1-Acyl-sn-glycerol 3-phosphate + Orthophosphate (R12241, EC 2.3.1.275). Catalysed by acyl phosphate:glycerol-3-phosphate acyltransferase: JQX13_01610.
  Acylglycerone phosphate <=> O-Alkylglycerone phosphate. Acylglycerone phosphate + Long-chain alcohol <=> O-Alkylglycerone phosphate + Long-chain acid anion (R04311, EC 2.5.1.26). Catalysed by alkyldihydroxyacetonephosphate synthase: JQX13_16165.
  1,2-Diacyl-sn-glycerol <=> Phosphatidate. ATP + 1,2-Diacyl-sn-glycerol <=> ADP + Phosphatidate (R02240, EC 2.7.1.107). Catalysed by diacylglycerol kinase (ATP): JQX13_48830; diacylglycerol kinase (ATP): JQX13_07770.
  N-Acetyl-D-glucosamine 6-phosphate <=> D-Glucosamine 6-phosphate. N-Acetyl-D-glucosamine 6-phosphate + H2O <=> D-Glucosamine 6-phosphate + Acetate (R02059, EC 3.5.1.25). Catalysed by N-acetylglucosamine-6-phosphate deacetylase: nagA (JQX13_32175).
  N-Acetyl-D-glucosamine 6-phosphate <=> N-Acetylmuramic acid 6-phosphate. (R)-Lactate + N-Acetyl-D-glucosamine 6-phosphate <=> N-Acetylmuramic acid 6-phosphate + H2O (R08555, EC 4.2.1.126). Catalysed by N-acetylmuramic acid 6-phosphate etherase: JQX13_32160, murQ (JQX13_49255).
  cis-4-Hydroxy-D-proline <=> 1-Pyrroline-4-hydroxy-2-carboxylate. cis-4-Hydroxy-D-proline + Oxygen <=> 1-Pyrroline-4-hydroxy-2-carboxylate + Hydrogen peroxide (R04221, EC 1.4.3.3). Catalysed by D-amino-acid oxidase: JQX13_26785.
  Phytic acid <=> D-myo-Inositol 1,2,4,5,6-pentakisphosphate. Phytic acid + H2O <=> D-myo-Inositol 1,2,4,5,6-pentakisphosphate + Orthophosphate (R03371, EC 3.1.3.8). Catalysed by 3-phytase: JQX13_15490, JQX13_50915.
  Globotriaosylceramide <=> Globoside. H2O + Globoside <=> N-Acetyl-D-galactosamine + Globotriaosylceramide (R05963, EC 3.2.1.52). Catalysed by hexosaminidase: JQX13_32140.
  GM3 <=> GM2. GM2 + H2O <=> GM3 + N-Acetyl-D-galactosamine (R06004, EC 3.2.1.52). Catalysed by hexosaminidase: JQX13_32140.
  Pectate <=> 4-(4-Deoxy-alpha-D-gluc-4-enuronosyl)-D-galacturonate. Pectate <=> 4-(4-Deoxy-alpha-D-gluc-4-enuronosyl)-D-galacturonate + Pectate (R02361, EC 4.2.2.2). Catalysed by pectate lyase: JQX13_21565, JQX13_40125.
  CDP-diacylglycerol <=> Phosphatidylglycerophosphate. CDP-diacylglycerol + sn-Glycerol 3-phosphate <=> CMP + Phosphatidylglycerophosphate (R01801, EC 2.7.8.5). Catalysed by CDP-diacylglycerol---glycerol-3-phosphate 3-phosphatidyltransferase: JQX13_09045, pgsA (JQX13_35475).
  Cardiolipin <=> Phosphatidylglycerol. 2 Phosphatidylglycerol <=> Cardiolipin + Glycerol (R07390, EC 2.7.8.-). Catalysed by cardiolipin synthase A/B: JQX13_02455, JQX13_04410, JQX13_05315, JQX13_12590, cls (JQX13_19550), JQX13_30415, JQX13_38030.
  D-Glucose 6-phosphate <=> D-Glucose. ATP + D-Glucose <=> ADP + D-Glucose 6-phosphate (R00299, EC 2.7.1.2). Catalysed by glucokinase: JQX13_06295.
  D-Glucose 6-phosphate <=> D-Fructose 6-phosphate (R00771, EC 5.3.1.9). Catalysed by glucose-6-phosphate isomerase: JQX13_18995.
  D-Glucose 6-phosphate <=> 1D-myo-Inositol 3-phosphate (R07324, EC 5.5.1.4). Catalysed by myo-inositol-1-phosphate synthase: JQX13_06895.
  D-Ornithine <=> 5-Amino-2-oxopentanoic acid. D-Ornithine + H2O + Oxygen <=> 5-Amino-2-oxopentanoic acid + Ammonia + Hydrogen peroxide (R02457, EC 1.4.3.3). Catalysed by D-amino-acid oxidase: JQX13_26785.
  Lactosylceramide sulfate <=> Gangliotriaosylceramide-II3 sulfate. Gangliotriaosylceramide-II3 sulfate + H2O <=> Lactosylceramide sulfate + N-Acetyl-D-galactosamine (R12963, EC 3.2.1.52). Catalysed by hexosaminidase: JQX13_32140.
  Glutathione <=> Cys-Gly. Glutathione + H2O <=> Cys-Gly + L-Glutamate (R00494, EC 3.4.19.13). Catalysed by gamma-glutamyltranspeptidase / glutathione hydrolase: ggt (JQX13_02260), JQX13_08425, ggt (JQX13_14770).
  Cys-Gly <=> Glycine + L-Cysteine. Cys-Gly + H2O <=> L-Cysteine + Glycine (R00899, EC 3.4.11.1). Catalysed by leucyl aminopeptidase: JQX13_33575.
  Glutathione <=> (5-L-Glutamyl)-L-amino acid. Glutathione + L-Amino acid <=> Cys-Gly + (5-L-Glutamyl)-L-amino acid (R01262, EC 2.3.2.2). Catalysed by gamma-glutamyltranspeptidase / glutathione hydrolase: ggt, JQX13_08425.
  Glutathione <=> R-S-Glutathione. RX + Glutathione <=> Halide + R-S-Glutathione (R03522, EC 2.5.1.18). Catalysed by glutathione S-transferase: JQX13_00300, JQX13_00655, JQX13_01110, JQX13_04370, JQX13_04755, JQX13_04850, JQX13_10325, JQX13_13210, JQX13_15260, JQX13_16680, JQX13_22085, JQX13_24620, JQX13_28505, JQX13_29195, JQX13_32380, JQX13_36875, gstA (JQX13_49280).
  R-S-Glutathione <=> R-S-Cysteinylglycine. R-S-Glutathione + H2O <=> R-S-Cysteinylglycine + L-Glutamate (R03916, EC 2.3.2.2). Catalysed by gamma-glutamyltranspeptidase / glutathione hydrolase: ggt, JQX13_08425.
  R-S-Cysteinylglycine <=> S-Substituted L-cysteine. R-S-Cysteinylglycine + H2O <=> S-Substituted L-cysteine + Glycine (R04951, EC 3.4.11.1). Catalysed by leucyl aminopeptidase: JQX13_33575.
  Glutathione disulfide <=> Glutathione. 2 Glutathione + NADP+ <=> Glutathione disulfide + NADPH + H+ (R00115, EC 1.8.1.7). Catalysed by glutathione reductase (NADPH): gor (JQX13_16295).
  Glutathione <=> 5-Oxoproline + Cys-Gly. Glutathione <=> Cys-Gly + 5-Oxoproline (R11861, EC 4.3.2.7). Catalysed by glutathione-specific gamma-glutamylcyclotransferase: JQX13_32210.
  Glutathione disulfide <=> Glutathione. Hydrogen peroxide + 2 Glutathione <=> Glutathione disulfide + 2 H2O (R00274, EC 1.11.1.9). Catalysed by glutathione peroxidase: JQX13_19060.
  L-Fuculose 1-phosphate <=> Glycerone phosphate. L-Fuculose 1-phosphate <=> Glycerone phosphate + (S)-Lactaldehyde (R02262, EC 4.1.2.17). Catalysed by L-fuculose-phosphate aldolase: JQX13_16570.
  L-Fucose <=> L-Fucono-1,5-lactone. L-Fucose + NAD+ <=> L-Fucono-1,5-lactone + NADH + H+ (R08926, EC 1.1.1.122). Catalysed by D-threo-aldose 1-dehydrogenase: JQX13_33270.
  Nitroalkane <=> Nitrite. Ethylnitronate + Oxygen + Reduced FMN <=> Acetaldehyde + Nitrite + FMN + H2O (R00025, EC 1.13.12.16). Catalysed by nitronate monooxygenase: JQX13_10575.
  Peptide <=> L-Proline. Peptide + H2O <=> L-Proline + Peptide (R00135, EC 3.4.11.5). Catalysed by proline iminopeptidase: JQX13_05390, pip (JQX13_18495), JQX13_19740, JQX13_20645, JQX13_45365.
  L-Asparagine <=> L-Aspartate. L-Asparagine + H2O <=> L-Aspartate + Ammonia (R00485, EC 3.5.1.1). Catalysed by L-asparaginase: JQX13_50765; L-asparaginase / beta-aspartyl-peptidase: JQX13_10135.
  Nitrile <=> Ammonia. Nitrile + 2 H2O <=> Carboxylate + Ammonia (R00540, EC 3.5.5.1). Catalysed by nitrilase: JQX13_47335.
  ITP <=> IDP. ITP + H2O <=> IDP + Orthophosphate (R00719, EC 3.6.1.73). Catalysed by inosine/xanthosine triphosphatase: yjjX (JQX13_31290).
  ITP <=> IMP. ITP + H2O <=> IMP + Diphosphate (R00720, EC 3.6.1.66). Catalysed by XTP/dITP diphosphohydrolase: JQX13_48990, rdgB; nucleoside triphosphate diphosphatase: mazG.
  ITP <=> IDP. ATP + IDP <=> ADP + ITP (R00722, EC 2.7.4.6). Catalysed by nucleoside-diphosphate kinase: ndk.
  Ethanol <=> Acetaldehyde. Ethanol + NADP+ <=> Acetaldehyde + NADPH + H+ (R00746, EC 1.1.1.2). Catalysed by alcohol/geraniol dehydrogenase (NADP+): JQX13_17280; alcohol dehydrogenase (NADP+): JQX13_04140, JQX13_19955.
  Ethanol <=> Acetaldehyde. Ethanol + NAD+ <=> Acetaldehyde + NADH + H+ (R00754, EC 1.1.1.1). Catalysed by S-(hydroxymethyl)glutathione dehydrogenase / alcohol dehydrogenase: JQX13_16245, JQX13_22430; alcohol dehydrogenase, propanol-preferring: adhP, JQX13_19145.
  Mannitol <=> D-Fructose. Mannitol + NAD+ <=> D-Fructose + NADH + H+ (R00868, EC 1.1.1.67). Catalysed by mannitol 2-dehydrogenase: JQX13_39620.
  D-Sorbitol <=> D-Fructose. D-Sorbitol + NAD+ <=> D-Fructose + NADH + H+ (R00875, EC 1.1.1.14). Catalysed by L-iditol 2-dehydrogenase: JQX13_08270.
  Dolichyl phosphate D-mannose <=> GDP-mannose + Dolichyl phosphate. GDP-mannose + Dolichyl phosphate <=> GDP + Dolichyl phosphate D-mannose (R01009, EC 2.4.1.83). Catalysed by dolichol-phosphate mannosyltransferase: JQX13_34960, JQX13_36680.
  ADP-ribose <=> D-Ribose 5-phosphate. ADP-ribose + H2O <=> AMP + D-Ribose 5-phosphate (R01054, EC 3.6.1.13, 3.6.1.-). Catalysed by ADP-ribose diphosphatase: JQX13_08225, JQX13_21550, JQX13_49780, JQX13_52330.
  O-Acetyl-L-homoserine <=> L-Homocysteine. O-Acetyl-L-homoserine + Hydrogen sulfide <=> L-Homocysteine + Acetate (R01287, EC 2.5.1.49). Catalysed by O-acetylhomoserine (thiol)-lyase: JQX13_25925.
  Acyl-[acyl-carrier protein] <=> trans-2,3-Dehydroacyl-[acyl-carrier protein]. Acyl-[acyl-carrier protein] + NADP+ <=> trans-2,3-Dehydroacyl-[acyl-carrier protein] + NADPH + H+ (R01404, EC 1.3.1.104). Catalysed by enoyl-[acyl-carrier protein] reductase III: JQX13_22655.
  1,4-beta-D-Xylan <=> D-Xylose. D-Xylose + 1,4-beta-D-Xylan <=> 1,4-beta-D-Xylan + H2O (R01433, EC 3.2.1.37). Catalysed by xylan 1,4-beta-xylosidase: JQX13_31275.
  D-Xylose <=> D-Xylulose (R01432, EC 5.3.1.5). Catalysed by xylose isomerase: xylA.
  Cob(I)alamin <=> Cobamide coenzyme. ATP + Cob(I)alamin <=> Triphosphate + Cobamide coenzyme (R01492, EC 2.5.1.17). Catalysed by cob(I)alamin adenosyltransferase: JQX13_25610; cob(I)alamin adenosyltransferase: cobO.
  Deoxycytidine <=> dCMP. dCMP + H2O <=> Deoxycytidine + Orthophosphate (R01664, EC 3.1.3.5). Catalysed by 5'-nucleotidase: JQX13_05385, JQX13_29435, JQX13_50910; 5'/3'-nucleotidase: surE; 5'-nucleotidase / UDP-sugar diphosphatase: JQX13_37090, JQX13_44610, JQX13_49785, JQX13_51100.
  Deoxycytidine <=> dCMP. ATP + Deoxycytidine <=> ADP + dCMP (R01666, EC 2.7.1.74). Catalysed by deoxyadenosine/deoxycytidine kinase: JQX13_31855, JQX13_37710.
  Pyridoxal <=> Pyridoxine. Pyridoxine + NADP+ <=> Pyridoxal + NADPH + H+ (R01708, EC 1.1.1.65). Catalysed by pyridoxine 4-dehydrogenase: JQX13_03250, JQX13_47085.
  Pyridoxal <=> Pyridoxamine. Pyridoxamine + H2O + Oxygen <=> Pyridoxal + Ammonia + Hydrogen peroxide (R01710, EC 1.4.3.5). Catalysed by pyridoxamine 5'-phosphate oxidase: pdxH.
  Pyridoxal <=> Pyridoxine. Pyridoxine + Oxygen <=> Pyridoxal + Hydrogen peroxide (R01711, EC 1.4.3.5). Catalysed by pyridoxamine 5'-phosphate oxidase: pdxH.
  O-Acetyl-L-homoserine <=> L-Homoserine. Acetyl-CoA + L-Homoserine <=> CoA + O-Acetyl-L-homoserine (R01776, EC 2.3.1.31). Catalysed by homoserine O-acetyltransferase/O-succinyltransferase: JQX13_25920.
  O-Acetyl-L-homoserine <=> L-Homocysteine. O-Acetyl-L-homoserine + Thiosulfate + Thioredoxin + H+ <=> L-Homocysteine + Sulfite + Thioredoxin disulfide + Acetate (R02026). Catalysed by cystathionine gamma-synthase: JQX13_30285, JQX13_52690; O-acetylhomoserine (thiol)-lyase: JQX13_25925.
  Imidazole-4-acetaldehyde <=> Imidazole-4-acetate. Imidazole-4-acetaldehyde + NAD+ + H2O <=> Imidazole-4-acetate + NADH + H+ (R04065, EC 1.2.1.3). Catalysed by aldehyde dehydrogenase (NAD+): JQX13_05185, JQX13_20020.
  Nicotinamide-beta-riboside <=> Nicotinamide. Nicotinamide-beta-riboside + Orthophosphate <=> Nicotinamide + alpha-D-Ribose 1-phosphate (R02294, EC 2.4.2.1). Catalysed by purine-nucleoside phosphorylase: JQX13_27690; purine-nucleoside phosphorylase: deoD.
  Nicotinamide-beta-riboside <=> Nicotinamide D-ribonucleotide. Nicotinamide D-ribonucleotide + H2O <=> Nicotinamide-beta-riboside + Orthophosphate (R02323, EC 3.1.3.5). Catalysed by 5'-nucleotidase: JQX13_05385, JQX13_29435, JQX13_50910; 5'/3'-nucleotidase: surE; 5'-nucleotidase / UDP-sugar diphosphatase: JQX13_37090, JQX13_44610, JQX13_49785, JQX13_51100.
  Nicotinamide D-ribonucleotide <=> NAD+. NAD+ + H2O <=> AMP + Nicotinamide D-ribonucleotide (R00103, EC 3.6.1.22, 3.6.1.9). Catalysed by NAD+ diphosphatase: nudC; nucleoside triphosphate diphosphatase: mazG.
  Nicotinamide D-ribonucleotide <=> NAD+. ATP + Nicotinamide D-ribonucleotide <=> Diphosphate + NAD+ (R00137, EC 2.7.7.18). Catalysed by nicotinate-nucleotide adenylyltransferase: nadD.
  Nicotinamide D-ribonucleotide <=> Nicotinate D-ribonucleotide. Nicotinamide D-ribonucleotide + H2O <=> Nicotinate D-ribonucleotide + Ammonia (R02322, EC 3.5.1.42). Catalysed by nicotinamide-nucleotide amidase: JQX13_10005.
  Deoxycytidine <=> Deoxyuridine. Deoxycytidine + H2O <=> Deoxyuridine + Ammonia (R02485, EC 3.5.4.5). Catalysed by cytidine deaminase: JQX13_27700.
  Deoxyuridine <=> dUMP. ATP + Deoxyuridine <=> ADP + dUMP (R02099, EC 2.7.1.21). Catalysed by thymidine kinase: JQX13_33010.
  Deoxyuridine <=> dUMP. dUMP + H2O <=> Deoxyuridine + Orthophosphate (R02102, EC 3.1.3.5). Catalysed by 5'-nucleotidase: JQX13_05385, JQX13_29435, JQX13_50910; 5'/3'-nucleotidase: surE; 5'-nucleotidase / UDP-sugar diphosphatase: JQX13_37090, JQX13_44610, JQX13_49785, JQX13_51100.
  Deoxyuridine <=> Uracil. Deoxyuridine + Orthophosphate <=> Uracil + 2-Deoxy-D-ribose 1-phosphate (R02484, EC 2.4.2.2, 2.4.2.1). Catalysed by pyrimidine-nucleoside phosphorylase: JQX13_27680; purine-nucleoside phosphorylase: JQX13_27690; purine-nucleoside phosphorylase: deoD.
  (R)-S-Lactoylglutathione <=> Methylglyoxal. (R)-S-Lactoylglutathione <=> Glutathione + Methylglyoxal (R02530, EC 4.4.1.5). Catalysed by lactoylglutathione lyase: JQX13_12525, gloA (JQX13_19045), JQX13_49355.

Name of this pathway: Metabolic pathways - Archangium violaceum
KEGG pathway avm01100
